Biosynthesis of nucleotide sugars - Bacteroides ovatus
KEGG pathway boa01250
Organism: Bacteroides ovatus (Prokaryotes > Bacteria > Bacteroidota > Bacteroides)
Genes are placed on KEGG's reference pathway by orthology. The organism may not use every step.
Class: Pathway map

[CMP-KDO biosynthesis, ribulose-5P => CMP-KDO (module M00063, complete in this genome)]
Step 1: D-Ribulose 5-phosphate => D-Arabinose 5-phosphate. D-Arabinose 5-phosphate <=> D-Ribulose 5-phosphate (R01530, EC 5.3.1.13). Catalysed by arabinose-5-phosphate isomerase: kdsD (Bovatus_03391).
Step 2: D-Arabinose 5-phosphate => 3-Deoxy-D-manno-octulosonate 8-phosphate. 3-Deoxy-D-manno-octulosonate 8-phosphate + Orthophosphate <=> Phosphoenolpyruvate + D-Arabinose 5-phosphate + H2O (R03254, EC 2.5.1.55). Catalysed by 2-dehydro-3-deoxyphosphooctonate aldolase (KDO 8-P synthase): kdsA (Bovatus_04553).
Step 3: 3-Deoxy-D-manno-octulosonate 8-phosphate => 3-Deoxy-D-manno-octulosonate. 3-Deoxy-D-manno-octulosonate 8-phosphate + H2O <=> 3-Deoxy-D-manno-octulosonate + Orthophosphate (R03350, EC 3.1.3.45). Catalysed by 3-deoxy-D-manno-octulosonate 8-phosphate phosphatase (KDO 8-P phosphatase): kdsC (Bovatus_01758).
Step 4: 3-Deoxy-D-manno-octulosonate => CMP-3-deoxy-D-manno-octulosonate. CTP + 3-Deoxy-D-manno-octulosonate <=> Diphosphate + CMP-3-deoxy-D-manno-octulosonate (R03351, EC 2.7.7.38). Catalysed by 3-deoxy-manno-octulosonate cytidylyltransferase (CMP-KDO synthetase): kpsU (Bovatus_00876).

[dTDP-L-Rha biosynthesis, Glc-1P => dTDP-L-Rha (module M00793, complete in this genome)]
Step 1: D-Glucose 1-phosphate => dTDP-glucose. dTTP + D-Glucose 1-phosphate <=> Diphosphate + dTDP-glucose (R02328, EC 2.7.7.24). Catalysed by glucose-1-phosphate thymidylyltransferase: rmlA1 (Bovatus_01183), rmlA2 (Bovatus_01954).
Step 2: dTDP-glucose => dTDP-4-oxo-6-deoxy-D-glucose. dTDP-glucose <=> dTDP-4-oxo-6-deoxy-D-glucose + H2O (R06513, EC 4.2.1.46). Catalysed by dTDP-glucose 4,6-dehydratase: rfbB_2 (Bovatus_01182), rffG (Bovatus_01955).
Step 3: dTDP-4-oxo-6-deoxy-D-glucose <=> dTDP-4-dehydro-beta-L-rhamnose (R06514, EC 5.1.3.13). Catalysed by dTDP-4-dehydrorhamnose 3,5-epimerase: rfbC (Bovatus_00800).
Step 4: dTDP-4-dehydro-beta-L-rhamnose => dTDP-L-rhamnose. dTDP-L-rhamnose + NADP+ <=> dTDP-4-dehydro-beta-L-rhamnose + NADPH + H+ (R02777, EC 1.1.1.133). Catalysed by dTDP-4-dehydrorhamnose reductase: rmlD_1 (Bovatus_00922), rmlD_2 (Bovatus_01789).

[GDP-Man biosynthesis, Man => GDP-Man (module M01015, complete in this genome)]
Step 1: D-Mannose => D-Mannose 6-phosphate. ATP + D-Mannose <=> ADP + D-Mannose 6-phosphate (R01326, EC 2.7.1.1). Catalysed by hexokinase: Bovatus_02430.
Step 2: D-Mannose 6-phosphate <=> D-Mannose 1-phosphate (R01818, EC 5.4.2.8). Catalysed by phosphomannomutase: algC (Bovatus_04094).
Step 3: D-Mannose 1-phosphate => GDP-mannose. GTP + D-Mannose 1-phosphate <=> Diphosphate + GDP-mannose (R00885, EC 2.7.7.13). Catalysed by mannose-1-phosphate guanylyltransferase: algA (Bovatus_01168), rfbM (Bovatus_02837).

[GDP-L-Fuc biosynthesis, GDP-Man => GDP-L-Fuc (module M01016, complete in this genome)]
Step 1: GDP-mannose => GDP-4-dehydro-6-deoxy-D-mannose. GDP-mannose <=> GDP-4-dehydro-6-deoxy-D-mannose + H2O (R00888, EC 4.2.1.47). Catalysed by GDPmannose 4,6-dehydratase: gmd (Bovatus_00354).
Step 2: GDP-4-dehydro-6-deoxy-D-mannose => GDP-L-fucose. GDP-L-fucose + NADP+ <=> GDP-4-dehydro-6-deoxy-D-mannose + NADPH + H+ (R05692, EC 1.1.1.271). Catalysed by GDP-L-fucose synthase: fcl (Bovatus_00353).

[UDP-GlcA/GalA biosynthesis, UDP-Glc => UDP-GlcA => UDP-GalA (module M00999, complete in this genome)]
Step 1: UDP-glucose => UDP-glucuronate. UDP-glucose + H2O + 2 NAD+ <=> UDP-glucuronate + 2 NADH + 2 H+ (R00286, EC 1.1.1.22). Catalysed by UDPglucose 6-dehydrogenase: tuaD_1 (Bovatus_00231), tuaD_2 (Bovatus_00799), ywqF (Bovatus_01131).
Step 2: UDP-glucuronate <=> UDP-D-galacturonate (R01385, EC 5.1.3.6). Catalysed by UDP-glucuronate 4-epimerase: rmd (Bovatus_00411).

[GDP-L-Fuc biosynthesis, L-Fuc => GDP-L-Fuc (module M01001, complete in this genome)]
Step 1: L-Fucose => L-Fucose 1-phosphate. ATP + L-Fucose <=> ADP + L-Fucose 1-phosphate (R03161, EC 2.7.1.52). Catalysed by fucokinase / fucose-1-phosphate guanylyltransferase: hddA_1 (Bovatus_02192).
Step 2: L-Fucose 1-phosphate => GDP-L-fucose. GTP + L-Fucose 1-phosphate <=> Diphosphate + GDP-L-fucose (R01951, EC 2.7.7.30). Catalysed by fucokinase / fucose-1-phosphate guanylyltransferase: hddA_1.

[UDP-MurNAc biosynthesis, Fru-6P => UDP-MurNAc (module M00995, partly present)]
Step 1: D-Fructose 6-phosphate => D-Glucosamine 6-phosphate. L-Glutamine + D-Fructose 6-phosphate <=> L-Glutamate + D-Glucosamine 6-phosphate (R00768, EC 2.6.1.16). Catalysed by glutamine---fructose-6-phosphate transaminase (isomerizing): glmS (Bovatus_01194).
Step 2: D-Glucosamine 6-phosphate => alpha-D-Glucosamine 1-phosphate. Reaction R02060. No gene is listed for this step.
Step 3: alpha-D-Glucosamine 1-phosphate => N-Acetyl-alpha-D-glucosamine 1-phosphate. Reaction R05332. No gene is listed for this step.
Step 4: N-Acetyl-alpha-D-glucosamine 1-phosphate => UDP-N-acetyl-alpha-D-glucosamine. Reaction R00416. No gene is listed for this step.
Step 5: UDP-N-acetyl-alpha-D-glucosamine => UDP-N-acetyl-3-(1-carboxyvinyl)-D-glucosamine. Phosphoenolpyruvate + UDP-N-acetyl-alpha-D-glucosamine <=> UDP-N-acetyl-3-(1-carboxyvinyl)-D-glucosamine + Orthophosphate (R00660, EC 2.5.1.7). Catalysed by UDP-N-acetylglucosamine 1-carboxyvinyltransferase: murA (Bovatus_01964).
Step 6: UDP-N-acetyl-3-(1-carboxyvinyl)-D-glucosamine => UDP-N-acetylmuramate. UDP-N-acetylmuramate + NAD+ <=> UDP-N-acetyl-3-(1-carboxyvinyl)-D-glucosamine + NADH + H+ (R03191, EC 1.3.1.98). Catalysed by UDP-N-acetylmuramate dehydrogenase: murB (Bovatus_01401). Alternatively: UDP-N-acetylmuramate + NADP+ <=> UDP-N-acetyl-3-(1-carboxyvinyl)-D-glucosamine + NADPH + H+ (R03192, EC 1.3.1.98). Catalysed by UDP-N-acetylmuramate dehydrogenase: murB.

[UDP-Glc biosynthesis, Glc => UDP-Glc (module M00549, partly present)]
Step 1: alpha-D-Glucose => alpha-D-Glucose 6-phosphate. ATP + alpha-D-Glucose <=> ADP + alpha-D-Glucose 6-phosphate (R01786, EC 2.7.1.1, 2.7.1.2). Catalysed by hexokinase: Bovatus_02430; glucokinase: nagK (Bovatus_02170), glkA (Bovatus_02643), glcK (Bovatus_04860).
Step 2: alpha-D-Glucose 6-phosphate => D-Glucose 1-phosphate. D-Glucose 1-phosphate <=> alpha-D-Glucose 6-phosphate (R00959, EC 5.4.2.2). Catalysed by phosphoglucomutase: pgcA (Bovatus_01634).
Step 3: D-Glucose 1-phosphate => UDP-glucose. Reaction R00289. No gene is listed for this step.

[GDP-DDmanHep biosynthesis, sedoheptulose-7P => GDP-DDmanHep (module M01028, partly present)]
Step 1: Sedoheptulose 7-phosphate <=> D-glycero-alpha-D-manno-Heptose 7-phosphate (R09769, EC 5.3.1.28). Catalysed by D-sedoheptulose 7-phosphate isomerase: gmhA (Bovatus_04911).
Step 2: D-glycero-alpha-D-manno-Heptose 7-phosphate => D-glycero-alpha-D-manno-Heptose 1,7-bisphosphate. D-glycero-alpha-D-manno-Heptose 7-phosphate + ATP <=> D-glycero-alpha-D-manno-Heptose 1,7-bisphosphate + ADP (R09770, EC 2.7.1.168). Catalysed by D-glycero-alpha-D-manno-heptose-7-phosphate kinase: hddA_2 (Bovatus_04910).
Step 3: D-glycero-alpha-D-manno-Heptose 1,7-bisphosphate => D-glycero-alpha-D-manno-Heptose 1-phosphate. Reaction R09771. No gene is listed for this step.
Step 4: D-glycero-alpha-D-manno-Heptose 1-phosphate => GDP-D-glycero-alpha-D-manno-heptose. Reaction R09772. No gene is listed for this step.

[Further reactions]
  Sedoheptulose 7-phosphate <=> D-glycero-beta-D-manno-Heptose 7-phosphate (R05645, EC 5.3.1.28). Catalysed by D-sedoheptulose 7-phosphate isomerase: gmhA.
  UDP-2-acetamido-3-amino-2,3-dideoxy-alpha-D-glucuronate => UDP-2,3-diacetamido-2,3-dideoxy-alpha-D-glucuronate. Acetyl-CoA + UDP-2-acetamido-3-amino-2,3-dideoxy-alpha-D-glucuronate <=> CoA + UDP-2,3-diacetamido-2,3-dideoxy-alpha-D-glucuronate (R10100, EC 2.3.1.201). Catalysed by UDP-2-acetamido-3-amino-2,3-dideoxy-glucuronate N-acetyltransferase: fdtC (Bovatus_01174).
  D-Fructose 6-phosphate <=> D-Mannose 6-phosphate. D-Mannose 6-phosphate <=> D-Fructose 6-phosphate (R00772, EC 5.3.1.8). Catalysed by mannose-6-phosphate isomerase: gmuF_1 (Bovatus_00217).
  UDP-glucuronate => UDP-D-xylose. UDP-glucuronate <=> UDP-D-xylose + CO2 (R01384, EC 4.1.1.35). Catalysed by UDP-glucuronate decarboxylase: Bovatus_00559.
  alpha-D-Galactose => alpha-D-Galactose 1-phosphate. ATP + alpha-D-Galactose <=> ADP + alpha-D-Galactose 1-phosphate (R01092, EC 2.7.1.6). Catalysed by galactokinase: galK (Bovatus_00214).
  UDP-N-acetyl-alpha-D-glucosamine <=> UDP-N-acetyl-D-mannosamine (R00420, EC 5.1.3.14). Catalysed by UDP-N-acetylglucosamine 2-epimerase (non-hydrolysing): wbpI (Bovatus_00461).
  UDP-glucose <=> UDP-alpha-D-galactose (R00291, EC 5.1.3.2). Catalysed by UDP-glucose 4-epimerase: lnpD (Bovatus_01090).
  alpha-D-Glucose 6-phosphate <=> D-Fructose 6-phosphate (R13199, EC 5.3.1.9). Catalysed by glucose-6-phosphate isomerase: pgi (Bovatus_02188).
  D-Fructose => D-Fructose 6-phosphate. ATP + D-Fructose <=> ADP + D-Fructose 6-phosphate (R00760, EC 2.7.1.1, 2.7.1.4). Catalysed by hexokinase: Bovatus_02430; fructokinase: frlD (Bovatus_01823), rbsK_2 (Bovatus_03390).
  D-Glucosamine => D-Glucosamine 6-phosphate. ATP + D-Glucosamine <=> ADP + D-Glucosamine 6-phosphate (R01961, EC 2.7.1.1). Catalysed by hexokinase: Bovatus_02430.

[Modules complete in this genome]
  CMP-KDO biosynthesis, ribulose-5P => CMP-KDO (M00063)
  dTDP-L-Rha biosynthesis, Glc-1P => dTDP-L-Rha (M00793)
  GDP-L-Fuc biosynthesis, GDP-Man => GDP-L-Fuc (M01016)
  UDP-GlcA/GalA biosynthesis, UDP-Glc => UDP-GlcA => UDP-GalA (M00999)
  GDP-Man biosynthesis, Man => GDP-Man (M01015)
  GDP-L-Fuc biosynthesis, L-Fuc => GDP-L-Fuc (M01001)
  GDP-Man biosynthesis, Fru-6P => GDP-Man (M01000)
